Sucrose utilization in Bacillus subtilis subsp. subtilis str. 168
Subsystem of Bacillus_subtilis_subsp._subtilis_str._168_SEED_model (yw595/SEED), a genome-scale metabolic model of Bacillus subtilis subsp. subtilis str. 168. It holds 3 reactions and 3 genes.

1. Raffinose fructohydrolase, EC 3.2.1.26
   H2O + Melitose <=> D-Fructose + Melibiose  (cytosol)
   Genes: peg.3809

2. ATP:D-fructose 6-phosphotransferase, EC 2.7.1.1
   ATP + D-Fructose <=> ADP + D-fructose-6-phosphate  (cytosol)
   Genes: (peg.586) or (peg.617)

3. Sucrose 6-phosphate fructohydrolase, EC 3.2.1.26
   H2O + 6-Phosphosucrose <=> D-glucose-6-phosphate + D-Fructose  (cytosol)
   Genes: peg.3809